Caffeine metabolism in Nocardioides sp. (strain BAA-499 / JS614)
Subsystem of Path2Models BMID000000141618, a genome-scale metabolic model of Nocardioides sp. (strain BAA-499 / JS614). It holds 5 reactions and 1 gene.
The model assigns no subsystems; reactions are grouped by the KEGG pathway of their KEGG reaction, so a group may be only a fragment of its pathway. Arrows are two-way because the pipeline did not curate directions.

1. R07981, EC 1.7.3.3
   2 H2O + 1,3,7-trimethyluric acid + dioxygen ⇌ CO(2) + hydrogen peroxide + 3,6,8-Trimethylallantoin  (intracellular)
   Genes: Noca_1142
   KEGG R07981

2. R07975, EC 1.13.12.-
   H(+) + NADH(2-) + theophylline + dioxygen ⇌ 1-methyl-7H-xanthine + H2O + formaldehyde + NAD(+)  (intracellular)
   KEGG R07975

3. R07969, EC 1.13.12.-
   H(+) + NADH(2-) + 1-methyl-7H-xanthine + dioxygen ⇌ 9H-xanthine + H2O + formaldehyde + NAD(+)  (intracellular)
   KEGG R07969

4. R07967, EC 1.13.12.-, 1.14.13.128
   H(+) + NADH(2-) + 3-methylxanthine + dioxygen ⇌ 9H-xanthine + H2O + formaldehyde + NAD(+)  (intracellular)
   KEGG R07967

5. R07973, EC 1.13.12.-
   H(+) + NADH(2-) + theophylline + dioxygen ⇌ 3-methylxanthine + H2O + formaldehyde + NAD(+)  (intracellular)
   KEGG R07973